R_bromii_L263 (cumbof/muODE): adenine and adenosine salvage I
Organism: an organism or community that the file does not name
15 reactions and 2 genes.

- Phosphate + Adenosine ⇌ Adenine + Ribose 1-phosphate in the cytosol. Adenosine:phosphate alpha-D-ribosyltransferase (EC 2.4.2.1), encoded by NZ_DS480316_1_200.
- PRPP + Adenine → PPi + H+ + AMP in the cytosol. AMP:diphosphate phospho-D-ribosyltransferase (EC 2.4.2.7), encoded by NZ_DS480321_1_81.
- Phosphate + Deoxyadenosine ⇌ Adenine + deoxyribose-1-phosphate in the cytosol. Deoxyadenosine:orthophosphate ribosyltransferase (EC 2.4.2.1), encoded by NZ_DS480316_1_200.
- Phosphate + Deoxyguanosine ⇌ Guanine + deoxyribose-1-phosphate in the cytosol. Deoxyguanosine:orthophosphate ribosyltransferase (EC 2.4.2.1), encoded by NZ_DS480316_1_200.
- PRPP + Guanine → PPi + H+ + GMP in the cytosol. GMP:diphosphate 5-phospho-alpha-D-ribosyltransferase (EC 2.4.2.22), encoded by NZ_DS480321_1_81.
- Phosphate + Guanosine ⇌ Ribose 1-phosphate + Guanine in the cytosol. guanosine:phosphate alpha-D-ribosyltransferase (EC 2.4.2.1), encoded by NZ_DS480316_1_200.
- Phosphate + Inosine ⇌ Ribose 1-phosphate + HYXN in the cytosol. inosine:phosphate alpha-D-ribosyltransferase (EC 2.4.2.1), encoded by NZ_DS480316_1_200.
- Phosphate + Deoxyinosine ⇌ HYXN + deoxyribose-1-phosphate in the cytosol. Deoxyinosine:orthophosphate ribosyltransferase (EC 2.4.2.1), encoded by NZ_DS480316_1_200.
- Phosphate + Deoxyuridine ⇌ Uracil + deoxyribose-1-phosphate in the cytosol. deoxyuridine:orthophosphate 2-deoxy-D-ribosyltransferase (EC 2.4.2.3, 2.4.2.2), encoded by NZ_DS480316_1_200.
- Phosphate + Nebularine ⇌ Ribose 1-phosphate + Purine in the cytosol. purine-nucleoside:phosphate ribosyltransferase (EC 2.4.2.1), encoded by NZ_DS480316_1_200.
- Phosphate + N-Ribosylnicotinamide → H+ + Ribose 1-phosphate + Nicotinamide in the cytosol. N-Ribosylnicotinamide:orthophosphate ribosyltransferase (EC 2.4.2.1), encoded by NZ_DS480316_1_200.
- Phosphate + Nicotinate D-ribonucleoside → H+ + Ribose 1-phosphate + Niacin in the cytosol. Nicotinate D-ribonucleoside:orthophosphate ribosyltransferase (EC 2.4.2.1), encoded by NZ_DS480316_1_200.
- Phosphate + Xanthosine → Ribose 1-phosphate + XAN in the cytosol. Xanthosine:orthophosphate ribosyltransferase (EC 2.4.2.1), encoded by NZ_DS480316_1_200.
- PRPP + 5-Amino-4-imidazolecarboxyamide → PPi + H+ + AICAR in the cytosol. 1-(5'-Phosphoribosyl)-5-amino-4-imidazolecarboxamide:pyrophosphate phosphoribosyltransferase (EC 2.4.2.7), encoded by NZ_DS480321_1_81.
- PPi + H+ + AICAR ⇌ PRPP + C04051 in the cytosol. adenine phosphoribosyltransferase (EC 2.4.2.7), encoded by NZ_DS480321_1_81.